One subsystem of Path2Models BMID000000141705, a genome-scale metabolic model of Shewanella baltica (strain OS185): 1 reaction and 1 gene.
The model assigns no subsystems; reactions are grouped by the KEGG pathway of their KEGG reaction, so a group may be only a fragment of its pathway. Arrows are two-way because the pipeline did not curate directions.

1. Acetyl-CoA:carbon-dioxide ligase (ADP-forming), EC 6.4.1.2
   H(+) + malonyl-CoA(5-) + ADP + phosphate <-> acetyl-CoA(4-) + ATP + bicarbonate  (intracellular)
   Genes: Shew185_3855

Subsystem: Tetracycline biosynthesis